Path2Models BMID000000141174: Biotin metabolism
Organism: Neorickettsia sennetsu (strain Miyayama)
16 reactions and 10 genes.
The model assigns no subsystems; reactions are grouped by the KEGG pathway of their KEGG reaction, so a group may be only a fragment of its pathway. Arrows are two-way because the pipeline did not curate directions.

reaction | equation | compartment | EC | gene rule | PMID
MNXR48741_i: Biotinyl-5'-AMP:apo-[carboxylase] ligase (AMP-forming) | H(+) + AMP + Holo-[carboxylase] <=> biotinyl-5'-AMP + Apo-[carboxylase] | intracellular | 6.3.4.10, 6.3.4.11, 6.3.4.15, 6.3.4.9 | NSE_0693 | -
MNXR934_i: biotin:CoA ligase (AMP-forming) | H(+) + ATP + biotin <=> diphosphate(3-) + biotinyl-5'-AMP | intracellular | 6.2.1.11, 6.3.4.10, 6.3.4.11, 6.3.4.15, 6.3.4.9 | NSE_0693 | -
MNXR1455_i: 7,8-Diaminononanoate:carbon-dioxide cyclo-ligase | 3 H(+) + dethiobiotin(1-) + ADP + phosphate <=> 7,8-diaminononanoate cation + CO(2) + ATP | intracellular | 6.3.3.3 | NSE_0617 | -
MNXR733_i: 6-Carboxyhexanoyl-CoA:L-alanine C-carboxyhexanoyltransferase (decarboxylating) | H(+) + L-alanine zwitterion + pimeloyl-CoA(5-) <=> 8-amino-7-oxononanoic acid zwitterion + CoA + CO(2) | intracellular | 2.3.1.47 | NSE_0613 | -
MNXR700_i: S-Adenosyl-L-methionine:8-amino-7-oxononanoate aminotransferase | 8-amino-7-oxononanoic acid zwitterion + S-adenosyl-L-methionine <=> 7,8-diaminononanoate cation + S-adenosyl-4-methylthio-2-oxobutanoate | intracellular | 2.6.1.62 | NSE_0618 | -
MNXR61376_i: RXN-11484.c | 8-amino-7-oxononanoic acid zwitterion + CO(2) + holo-[acyl-carrier protein] <=> Pimelyl-[acyl-carrier protein] + L-alanine zwitterion | intracellular | 2.3.1.47 | NSE_0613 | -
MNXR61371_i: glutaryl-[acp]-methyl-ester:malonyl-[acyl-carrier protein] C-acyltransferase (decarboxylating) | CO(2) + holo-[acyl-carrier protein] + 3-Ketopimeloyl-[acp] methyl ester <=> carboxyacetyl-[acyl-carrier protein] + Glutaryl-[acp] methyl ester | intracellular | 2.3.1.179, 2.3.1.41 | NSE_0453 | -
MNXR61370_i: glutaryl-[acp]-methyl-ester:NADP+ oxidoreductase | H(+) + NADPH + Enoylglutaryl-[acp] methyl ester <=> NADP(+) + Glutaryl-[acp] methyl ester | intracellular | 1.3.1.10 | NSE_0043 | -
MNXR61368_i: 3-hydroxyglutaryl-[acp]-methyl-ester:NADP+ oxidoreductase | H(+) + NADPH + 3-Ketoglutaryl-[acp] methyl ester <=> NADP(+) + 3-Hydroxyglutaryl-[acp] methyl ester | intracellular | 1.1.1.100 | NSE_0665 | -
MNXR61369_i: 3-hydroxyglutaryl-[acp]-methyl-ester hydro-lyase | H2O + Enoylglutaryl-[acp] methyl ester <=> 3-Hydroxyglutaryl-[acp] methyl ester | intracellular | 4.2.1.59 | NSE_0663 | -
MNXR61372_i: 3-hydroxypimeloyl-[acp]-methyl-ester:NADP+ oxidoreductase | H(+) + NADPH + 3-Ketopimeloyl-[acp] methyl ester <=> NADP(+) + 3-Hydroxypimeloyl-[acp] methyl ester | intracellular | 1.1.1.100 | NSE_0665 | -
MNXR61373_i: 3-hydroxypimeloyl-[acp]-methyl-ester hydro-lyase | H2O + Enoylpimeloyl-[acp] methyl ester <=> 3-Hydroxypimeloyl-[acp] methyl ester | intracellular | 4.2.1.59 | NSE_0663 | -
MNXR61374_i: pimelyl-[acyl-carrier protein]-methyl-ester:NADP+ oxidoreductase | H(+) + NADPH + Enoylpimeloyl-[acp] methyl ester <=> Pimelyl-[acyl-carrier protein] methyl ester + NADP(+) | intracellular | 1.3.1.10 | NSE_0043 | -
MNXR61181_i: S-adenosyl-L-methionine:malonyl-CoA O-methyltransferase | H(+) + S-adenosyl-L-homocysteine + Malonyl-[acp] methyl ester <=> S-adenosyl-L-methionine + carboxyacetyl-[acyl-carrier protein] | intracellular | 2.1.1.197 | NSE_0615 | -
MNXR59220_i: dethiobiotin:sulfur sulfurtransferase | 2 H(+) + dethiobiotin(1-) + 2 S-adenosyl-L-methionine + 2 e(-) + a sulfur acceptor <=> biotin + 2 5'-deoxyadenosine + 2 L-methionine zwitterion | intracellular | 2.8.1.6 | NSE_0612 | -
MNXR61367_i: malonyl-[acyl-carrier protein]-methyl-ester:malonyl-[acyl-carrier protein] C-acyltransferase | CO(2) + holo-[acyl-carrier protein] + 3-Ketoglutaryl-[acp] methyl ester <=> carboxyacetyl-[acyl-carrier protein] + Malonyl-[acp] methyl ester | intracellular | 2.3.1.179, 2.3.1.41 | NSE_0453 | -